# Cardiolipin Biosynthesis CL(i-12:0/a-25:0/i-22:0/18:2(9Z,11Z)) (SMP0051025, PW051933)

Organism: Homo sapiens
Category: Disease

## Description
Cardiolipin (CL) is an important component of the inner mitochondrial membrane where it constitutes about 20% of the total lipid composition. It is essential for the optimal function of numerous enzymes that are involved in mitochondrial energy metabolism. (Wikipedia) Cardiolipin biosynthesis occurs mainly in the mitochondria, but there also exists an alternative synthesis route for CDP-diacylglycerol that takes place in the endoplasmic reticulum. This second route may supplement this pathway. All membrane-localized enzymes are coloured dark green in the image. First, dihydroxyacetone phosphate (or glycerone phosphate) from glycolysis is used by the cytosolic enzyme glycerol-3-phosphate dehydrogenase [NAD(+)] to synthesize sn-glycerol 3-phosphate. Second, the mitochondrial outer membrane enzyme glycerol-3-phosphate acyltransferase esterifies an acyl-group to the sn-1 position of sn-glycerol 3-phosphate to form 1-acyl-sn-glycerol 3-phosphate (lysophosphatidic acid or LPA). Third, the enzyme 1-acyl-sn-glycerol-3-phosphate acyltransferase converts LPA into phosphatidic acid (PA or 1,2-diacyl-sn-glycerol 3-phosphate) by esterifying an acyl-group to the sn-2 position of the glycerol backbone. PA is then transferred to the inner mitochondrial membrane to continue cardiolipin synthesis. Fourth, magnesium-dependent phosphatidate cytidylyltransferase catalyzes the conversion of PA into CDP-diacylglycerol. Fifth, CDP-diacylglycerol--glycerol-3-phosphate 3-phosphatidyltransferase synthesizes phosphatidylglycerophosphate (PGP). Sixth, phosphatidylglycerophosphatase and protein-tyrosine phosphatase dephosphorylates PGP to form phosphatidylglycerol (PG). Last, cardiolipin synthase catalyzes the synthesis of cardiolipin by transferring a phosphatidyl group from a second CDP-diacylglycerol to PG. It requires a divalent metal cation cofactor. Newly synthesized cardiolipins undergo remodeling, a process carried out by the enzyme tafazzin. A mutated tafazzin gene disrupts this post-synthetic remodeling and causes Barth syndrome (BTHS), an X-linked human disease (PMID: 16973164). BTHS patients seem to lack acyl specificity and consequently, many potential cardiolipin species can exist (PMID: 16226238).

## Proteins
Phosphatidate cytidylyltransferase 2 (CDS2, O95674); Cardiolipin synthase (CRLS1, Q9UJA2); CDP-diacylglycerol--glycerol-3-phosphate 3-phosphatidyltransferase, mitochondrial (PGS1, Q32NB8); Glycerol-3-phosphate acyltransferase 1, mitochondrial (GPAM, Q9HCL2); Glycerol-3-phosphate dehydrogenase [NAD(+)], cytoplasmic (GPD1, P21695); Phosphatidylglycerophosphatase and protein-tyrosine phosphatase 1 (PTPMT1, Q8WUK0); 1-acyl-sn-glycerol-3-phosphate acyltransferase epsilon (AGPAT5, Q9NUQ2)

## Metabolites
Anteisopentacosanoyl-CoA; CDP-DG(i-12:0/a-25:0); CDP-DG(i-22:0/18:2(9Z,11Z)); CL(i-12:0/a-25:0/i-22:0/18:2(9Z,11Z)); Coenzyme A; Cytidine monophosphate; Cytidine triphosphate; Dihydroxyacetone phosphate; Glycerol 3-phosphate; Hydrogen Ion; Isododecanoyl-CoA; LPA(i-12:0/0:0); NAD; NADH; PA(i-12:0/a-25:0); PG(i-12:0/a-25:0); PGP(i-12:0/a-25:0); Phosphate; Pyrophosphate; Water

## Reactions and transport
1. NADH + Dihydroxyacetone phosphate + Hydrogen Ion => NAD + Glycerol 3-phosphate; catalysed by Glycerol-3-phosphate dehydrogenase [NAD(+)], cytoplasmic (GPD1)
2. Isododecanoyl-CoA + Glycerol 3-phosphate => Coenzyme A + LPA(i-12:0/0:0); catalysed by Glycerol-3-phosphate acyltransferase 1, mitochondrial (GPAM)
3. LPA(i-12:0/0:0) + Anteisopentacosanoyl-CoA => Coenzyme A + PA(i-12:0/a-25:0); catalysed by 1-acyl-sn-glycerol-3-phosphate acyltransferase epsilon (AGPAT5)
4. PA(i-12:0/a-25:0) + Cytidine triphosphate => CDP-DG(i-12:0/a-25:0) + Pyrophosphate; catalysed by Phosphatidate cytidylyltransferase 2 (CDS2); EC 2.7.7.41
5. CDP-DG(i-12:0/a-25:0) + Glycerol 3-phosphate => Cytidine monophosphate + PGP(i-12:0/a-25:0); catalysed by CDP-diacylglycerol--glycerol-3-phosphate 3-phosphatidyltransferase, mitochondrial (PGS1); EC 2.7.8.5
6. Water + PGP(i-12:0/a-25:0) => PG(i-12:0/a-25:0) + Phosphate; catalysed by Phosphatidylglycerophosphatase and protein-tyrosine phosphatase 1 (PTPMT1)
7. PG(i-12:0/a-25:0) + CDP-DG(i-22:0/18:2(9Z,11Z)) => Cytidine monophosphate + CL(i-12:0/a-25:0/i-22:0/18:2(9Z,11Z)); catalysed by Cardiolipin synthase (CRLS1)

## Linked pathways
Glycolysis via Dihydroxyacetone phosphate

## References
PMID 16678169, PMID 21173190, PMID 22409430, PMID 18238778, PMID 16460752, PMID 24549054, PMID 7772607, PMID 14702039, PMID 17974005